One subsystem of model_modified (SysBioChalmers/EnzymeConstrained_humanModels), a genome-scale metabolic model of Homo sapiens: 15 reactions and 20 genes.

- D-glucitol + NAD+ <=> fructose + H+ + NADH in the cytosol. HMR_4315 (EC 1.1.1.14), encoded by SORD.
- ATP + fructose => ADP + fructose-6-phosphate + H+ in the cytosol. HMR_4319 (EC 2.7.1.1), encoded by HK1 or HK2. PMID 16906315, 7061426, 7150652, 8717435.
- ATP + fructose-6-phosphate => ADP + fructose-2,6-bisphosphate + H+ in the cytosol. HMR_4297 (EC 2.7.1.105), encoded by PFKFB4 or PFKFB3. PMID 7506254, 7688733.
- fructose-2,6-bisphosphate + H2O => fructose-6-phosphate + Pi in the cytosol. HMR_4706 (EC 3.1.3.46, 3.1.3.11), encoded by TIGAR or DLX4 or PFKFB4 or PFKFB3. PMID 11245921, 12379646, 15170386, 15581487, 16316985, 2837207.
- fructose-6-phosphate <=> mannose-6-phosphate in the cytosol. HMR_4383 (EC 5.3.1.8), encoded by MPI. PMID 10571009, 12231825, 15033941, 2085314, 7702210, 8381960.
- mannose-6-phosphate => mannose-1-phosphate in the cytosol. HMR_4385 (EC 5.4.2.8), encoded by POLR3H or PMM1 or ENSG00000140650. PMID 10593562, 12889654, 15361947.
- GDP + H+ + mannose-1-phosphate => GDP-mannose + Pi in the cytosol. HMR_4386 (EC 2.7.7.22, 2.7.7.13), encoded by GMPPA or RNF123 or GMPPB or AMIGO3. PMID 13876695.
- GDP-mannose => GDP-4-dehydro-6-deoxy-D-mannose + H2O in the cytosol. HMR_4399 (EC 4.2.1.47), encoded by GMDS. PMID 9893952.
- GDP-4-dehydro-6-deoxy-D-mannose + H+ + NADH => GDP-L-fucose + NAD+ in the cytosol. HMR_4400 (EC 1.1.1.271), encoded by GFUS. PMID 10410995, 2428310, 9603974.
- GDP-L-fucose + PPi <=> GTP + H+ + L-fucose-1-phosphate in the cytosol. HMR_4401 (EC 2.7.7.30), encoded by FPGT. PMID 5646162, 6251080.
- 6-deoxy-L-galactose + ATP <=> ADP + H+ + L-fucose-1-phosphate in the cytosol. HMR_4402 (EC 2.7.1.52), encoded by FCSK. PMID 12056818, 12413479.
- GDP-4-dehydro-6-deoxy-D-mannose + H+ + NADPH => GDP-L-fucose + NADP+ in the cytosol. HMR_8768 (EC 1.1.1.271), encoded by GFUS.
- GTP + H+ + mannose-1-phosphate => GDP-mannose + PPi in the cytosol. HMR_4387 (EC 2.7.7.13), encoded by GMPPA or GMPPB or AMIGO3. PMID 10025667, 8549746, 9451026.
- D-glucitol + NADP+ <=> glucose + H+ + NADPH in the cytosol. HMR_4316 (EC 1.1.1.21), encoded by AKR1B1.
- ATP + mannose => ADP + H+ + mannose-6-phosphate in the cytosol. HMR_4490 (EC 2.7.1.1), encoded by HK1 or HK2. PMID 16906315, 7061426, 7150652, 8717435.

Subsystem: Fructose and mannose metabolism